AGORA2 Pseudomonas aeruginosa PA14: Transport, extracellular
Organism: Pseudomonas aeruginosa PA14
4 reactions and 2 genes.
Reactions are grouped by the subsystem they have in other AGORA2 strains.

- N(alpha)-Benzyloxycarbonyl-L-leucine [extracellular] <=> N(alpha)-Benzyloxycarbonyl-L-leucine [periplasm]. N(alpha)-Benzyloxycarbonyl-L-leucine diffusion extracellular to periplasm, no gene assigned.
- Benzamide [extracellular] <=> Benzamide [periplasm]. Benzamide diffusion extracellular to periplasm, no gene assigned.
- proton + Nicotinamide adenine dinucleotide - reduced + 2 Nitric oxide => Water + Nitrous oxide + Nicotinamide adenine dinucleotide in the cytoplasm. NADH:flavorubredoxin oxidoreductase (EC 1.7.1.14), encoded by CIA_RS29070 or CIA_RS29065.
- Toluene [extracellular] <=> Toluene [periplasm]. Toluene diffusion extracellular to periplasm, no gene assigned.

Genes: CIA_RS29070, CIA_RS29065